# Xylene degradation - Mycobacterium tuberculosis BT1
KEGG pathway mtut00622
Organism: Mycobacterium tuberculosis BT1 (Prokaryotes > Bacteria > Actinomycetota > Mycobacterium)
Projected from a reference pathway through KEGG orthologs, so not all of it need apply to this organism.
Class: Metabolism > Xenobiotics biodegradation and metabolism

## Reactions
2-Hydroxy-2,4-pentadienoate => 4-Hydroxy-2-oxopentanoate. 2-Hydroxy-2,4-pentadienoate + H2O <=> 4-Hydroxy-2-oxopentanoate (R02601, EC 4.2.1.80). Catalysed by 2-keto-4-pentenoate hydratase: mhpD (HKBT1_3737).
4-Hydroxy-2-oxopentanoate => Pyruvate + Acetaldehyde. Acetaldehyde + Pyruvate <=> 4-Hydroxy-2-oxopentanoate (R00750, EC 4.1.3.39). Catalysed by 4-hydroxy 2-oxovalerate aldolase: HKBT1_3672, HKBT1_3735.
Acetaldehyde <=> Acetyl-CoA. Acetaldehyde + CoA + NAD+ <=> Acetyl-CoA + NADH + H+ (R00228, EC 1.2.1.10). Catalysed by acetaldehyde dehydrogenase: HKBT1_3736.
